AGORA2 Salmonella enterica subsp enterica serovar Heidelberg str 41566: N-glycan degradation
Organism: Salmonella enterica subsp enterica serovar Heidelberg str 41566
7 reactions and 8 genes.

reaction | equation | compartment | EC | gene rule | PMID
AFFH: alpha-L-fucoside fucohydrolase | alpha-L-Fucoside + H2O ⇌ L-fucose + alcohol | cytosol | - | WP_000024778.1 | -
ANANBGANANT: CMP-N-acetylneuraminate:alpha-N-acetylneuraminyl-2,3-beta-D-galactoside alpha-2,8-N-acetylneuraminyltransferase | CMP-N-acetyl-beta-neuraminate(2-) + alpha-N-acetylneuraminosyl-(2->3)-beta-D-galactosyl-(1->4)-beta-D-glucosylceramide(1-) ⇌ CMP + GD3 + H+ | cytosol | - | WP_000348076.1 or SEEH1566_RS31645 | -
ANANGAANT: CMP-N-acetylneuraminate:alpha-N-acetylneuraminyl-2,3-beta-D-galactoside alpha-2,8-N-acetylneuraminyltransferase | alpha-N-Acetylneuraminyl-2,3-beta-D-galactosyl-R + CMP-N-acetyl-beta-neuraminate(2-) ⇌ alpha-N-Acetylneuraminyl-2,8-alpha-N-acetylneuraminyl-2,3-beta-D- galactosyl-R + CMP + H+ | cytosol | - | SEEH1566_RS31645 or WP_000348076.1 | -
ANH: Acylneuraminyl hydrolase | N-acetylneuraminate + GT1b ⇌ GQ1 + H2O | cytosol | - | SEEH1566_RS34835 or WP_000871543.1 | -
ANMNLH: Acylneuraminyl hydrolase | N-acetylneuraminate + D-galactosyl-N-acylsphingosine + H+ ⇌ N-Acetylneuraminyl-Galactosylceramide + H2O | cytosol | - | WP_000871543.1 or SEEH1566_RS34835 | -
DCLMPDOH: Dolichyl-beta-D-mannosyl-phosphate dolichylphosphohydrolase | Dolichyl phosphate D-mannose, human liver homolog + 10 H2O ⇌ dolichyl phosphate(2-) + 10 H+ + 10 D-Mannose | cytosol | - | WP_000595626.1 | -
GALGGT: UDP-alpha-D-galactose:D-galactosyl-(1->4)-beta-D-glucosyl-R 3-beta-galactosyltransferase | D-Galactosyl-1,4-beta-D-glucosyl-R + UDP-D-galactose(2-) ⇌ D-Galactosyl-1,3-beta-D-galactosyl-1,4-beta-D-glucosyl-R + H+ + UDP | cytosol | - | SEEH1566_RS35305 or WP_000741216.1 | -